Purine and Pyrimidine Biosynthesis in Granulicatella elegans ATCC 700633
Subsystem of EMBL GEMs Granulicatella elegans ATCC 700633, a genome-scale metabolic model of Granulicatella elegans ATCC 700633. It holds 19 reactions and 14 genes.
The model file names no subsystems; reactions are grouped by the subsystem or pathway that their identifiers have in BiGG, VMH, KEGG or MetaCyc, so a group may be only a fragment of its pathway.

1. Phosphoribosylaminoimidazole carboxylase (mutase rxn), EC 5.4.99.18
   5-amino-1-(5-phospho-D-ribosyl)imidazole-4-carboxylate <-> 5-phosphoribosyl-5-carboxyaminoimidazole  (cytosol)
   Genes: WP_006703167.1

2. Aminoimidazole riboside kinase
   ATP + Aminoimidazole-riboside -> ADP + 5-amino-1-(5-phospho-D-ribosyl)imidazole + H+  (cytosol)

3. Phosphoribosylaminoimidazole carboxylase, EC 6.3.4.18
   5-amino-1-(5-phospho-D-ribosyl)imidazole + ATP + Bicarbonate -> 5-phosphoribosyl-5-carboxyaminoimidazole + ADP + H+ + Phosphate  (cytosol)
   Genes: WP_006703167.1

4. Aspartate carbamoyltransferase, EC 2.1.3.2
   L-Aspartate + Carbamoyl phosphate -> N-Carbamoyl-L-aspartate + H+ + Phosphate  (cytosol)
   Genes: WP_006702387.1

5. Dihydroorotase, EC 3.5.2.3
   (S)-Dihydroorotate + H2O <-> N-Carbamoyl-L-aspartate + H+  (cytosol)
   Genes: WP_006702388.1

6. CTP synthase (glutamine), EC 6.3.4.2
   ATP + L-Glutamine + H2O + UTP -> ADP + CTP + L-Glutamate + 2 H+ + Phosphate  (cytosol)

7. Dihydoorotic acid dehydrogenase  irreversible, EC 1.3.99.11
   (S)-Dihydroorotate + O2 -> Hydrogen peroxide + Orotate  (cytosol)
   Genes: WP_006702389.1 and WP_006702390.1

8. Orotate phosphoribosyltransferase, EC 2.4.2.10
   Orotidine 5'-phosphate + Diphosphate <-> Orotate + 5-Phospho-alpha-D-ribose 1-diphosphate  (cytosol)
   Genes: WP_006702392.1

9. Orotidine-5'-phosphate decarboxylase, EC 4.1.1.23
   H+ + Orotidine 5'-phosphate -> CO2 + UMP  (cytosol)
   Genes: WP_006702391.1

10. Phosphoribosylaminoimidazolesuccinocarboxamide synthase, EC 6.3.2.6
   5-amino-1-(5-phospho-D-ribosyl)imidazole-4-carboxylate + L-Aspartate + ATP -> (S)-2-[5-Amino-1-(5-phospho-D-ribosyl)imidazole-4-carboxamido]succinate + ADP + H+ + Phosphate  (cytosol)

11. Adenylosuccinate lyase, EC 4.3.2.2
   (S)-2-[5-Amino-1-(5-phospho-D-ribosyl)imidazole-4-carboxamido]succinate <-> 5-Amino-1-(5-Phospho-D-ribosyl)imidazole-4-carboxamide + Fumarate  (cytosol)
   Genes: WP_006702600.1

12. Phosphoribosylaminoimidazolecarboxamide formyltransferase, EC 2.1.2.3
   10-Formyltetrahydrofolate + 5-Amino-1-(5-Phospho-D-ribosyl)imidazole-4-carboxamide <-> 5-Formamido-1-(5-phospho-D-ribosyl)imidazole-4-carboxamide + 5,6,7,8-Tetrahydrofolate  (cytosol)

13. IMP cyclohydrolase, EC 3.5.4.10
   H2O + IMP <-> 5-Formamido-1-(5-phospho-D-ribosyl)imidazole-4-carboxamide  (cytosol)

14. Adenylsuccinate lyase, EC 4.3.2.2
   N6-(1,2-Dicarboxyethyl)-AMP <-> AMP + Fumarate  (cytosol)
   Genes: WP_006702600.1

15. Adenylosuccinate synthase, EC 6.3.4.4
   L-Aspartate + GTP + IMP -> N6-(1,2-Dicarboxyethyl)-AMP + GDP + 2 H+ + Phosphate  (cytosol)
   Genes: WP_006703157.1

16. Guanylate kinase  GMPdATP, EC 2.7.4.8
   DATP + GMP <-> DADP + GDP  (cytosol)
   Genes: WP_006703590.1

17. GMP reductase, EC 1.7.1.7
   GMP + 2 H+ + Nicotinamide adenine dinucleotide phosphate - reduced -> IMP + Nicotinamide adenine dinucleotide phosphate + Ammonium  (cytosol)
   Genes: WP_020991369.1

18. IMP dehydrogenase, EC 1.1.1.205
   H2O + IMP + Nicotinamide adenine dinucleotide -> H+ + Nicotinamide adenine dinucleotide - reduced + Xanthosine 5'-phosphate  (cytosol)
   Genes: WP_006703910.1

19. GMP synthase, EC 6.3.5.2
   ATP + L-Glutamine + H2O + Xanthosine 5'-phosphate -> AMP + L-Glutamate + GMP + 2 H+ + Diphosphate  (cytosol)
   Genes: WP_006702735.1 or WP_006703195.1

Genes: WP_006702600.1, WP_006703157.1, WP_006703167.1, WP_006702387.1, WP_006702389.1, WP_006702390.1, WP_006702388.1, WP_006703590.1, WP_020991369.1, WP_006702735.1, WP_006703195.1, WP_006703910.1, WP_006702391.1, WP_006702392.1